29466.62 (emmamglass/Bacterial_Pathogens_GENRE_Database): beta-Alanine metabolism
Organism: Veillonella parvula
3 reactions and 3 genes.
The model file names no subsystems; reactions are grouped by the subsystem or pathway that their identifiers have in BiGG, VMH, KEGG or MetaCyc, so a group may be only a fragment of its pathway.
The model names genes by KEGG entries, such as vpr:Vpar_1382. These are probably homologs, not this organism's own genes.

1. 3-aminopropanal:NAD+ oxidoreductase, EC 1.2.1.-, 1.2.1.19, 1.2.1.3
   3-Aminopropanal + H2O + NAD <-> beta-Alanine + NADH + 2 H+  (cytosol)
   Genes: vpr:Vpar_1382

2. Pantoate:Beta-Alanine Ligase (Amp-Forming), EC 6.3.2.1
   Pantoate + ATP + beta-Alanine -> PPi + AMP + 2 H+ + PAN  (cytosol)
   Genes: vpr:Vpar_0932

3. L-Aspartate 1-Carboxy-Lyase (Beta-Alanine-Forming), EC 4.1.1.11, 4.1.1.15
   L-Aspartate + H+ -> beta-Alanine + CO2  (cytosol)
   Genes: vpr:Vpar_0931

Genes: vpr:Vpar_1382, vpr:Vpar_0931, vpr:Vpar_0932